# Biosynthesis of secondary metabolites - Bartonella tribocorum BM1374166 (part 1 of 2)
KEGG pathway btx01110
Organism: Bartonella tribocorum BM1374166 (Prokaryotes > Bacteria > Alphaproteobacteria > Bartonella)
Derived from the reference map by orthology, which does not show that the pathway is active here.
Class: Pathway map

## Shikimate pathway, phosphoenolpyruvate + erythrose-4P => chorismate (module M00022, complete in this genome)
(1) Phosphoenolpyruvate + D-Erythrose 4-phosphate <=> 2-Dehydro-3-deoxy-D-arabino-heptonate 7-phosphate. Phosphoenolpyruvate + D-Erythrose 4-phosphate + H2O <=> 2-Dehydro-3-deoxy-D-arabino-heptonate 7-phosphate + Orthophosphate (R01826, EC 2.5.1.54). Catalysed by 3-deoxy-7-phosphoheptulonate synthase: BM1374166_00873.
(2) 2-Dehydro-3-deoxy-D-arabino-heptonate 7-phosphate <=> 3-Dehydroquinate. 2-Dehydro-3-deoxy-D-arabino-heptonate 7-phosphate <=> 3-Dehydroquinate + Orthophosphate (R03083, EC 4.2.3.4). Catalysed by 3-dehydroquinate synthase: aroB (BM1374166_02302).
(3) 3-Dehydroquinate <=> 3-Dehydroshikimate. 3-Dehydroquinate <=> 3-Dehydroshikimate + H2O (R03084, EC 4.2.1.10). Catalysed by 3-dehydroquinate dehydratase II: aroQ (BM1374166_00115).
(4) 3-Dehydroshikimate <=> Shikimate. Shikimate + NADP+ <=> 3-Dehydroshikimate + NADPH + H+ (R02413, EC 1.1.1.25). Catalysed by shikimate dehydrogenase: aroE (BM1374166_00003).
(5) Shikimate <=> Shikimate 3-phosphate. ATP + Shikimate <=> ADP + Shikimate 3-phosphate (R02412, EC 2.7.1.71). Catalysed by shikimate kinase: aroK (BM1374166_02301).
(6) Shikimate 3-phosphate <=> 5-O-(1-Carboxyvinyl)-3-phosphoshikimate. Phosphoenolpyruvate + Shikimate 3-phosphate <=> Orthophosphate + 5-O-(1-Carboxyvinyl)-3-phosphoshikimate (R03460, EC 2.5.1.19). Catalysed by 3-phosphoshikimate 1-carboxyvinyltransferase: aroA (BM1374166_00075).
(7) 5-O-(1-Carboxyvinyl)-3-phosphoshikimate <=> Chorismate. 5-O-(1-Carboxyvinyl)-3-phosphoshikimate <=> Chorismate + Orthophosphate (R01714, EC 4.2.3.5). Catalysed by chorismate synthase: aroC (BM1374166_00603).

## Threonine biosynthesis, aspartate => homoserine => threonine (module M00018, complete in this genome)
(1) L-Aspartate <=> 4-Phospho-L-aspartate. ATP + L-Aspartate <=> ADP + 4-Phospho-L-aspartate (R00480, EC 2.7.2.4). Catalysed by aspartate kinase: lysC (BM1374166_00575).
(2) 4-Phospho-L-aspartate <=> L-Aspartate 4-semialdehyde. L-Aspartate 4-semialdehyde + Orthophosphate + NADP+ <=> 4-Phospho-L-aspartate + NADPH + H+ (R02291, EC 1.2.1.11). Catalysed by aspartate-semialdehyde dehydrogenase: asd (BM1374166_01662).
(3) L-Aspartate 4-semialdehyde <=> L-Homoserine. L-Homoserine + NAD+ <=> L-Aspartate 4-semialdehyde + NADH + H+ (R01773, EC 1.1.1.3). Catalysed by homoserine dehydrogenase: hom (BM1374166_01312). Alternatively: L-Homoserine + NADP+ <=> L-Aspartate 4-semialdehyde + NADPH + H+ (R01775, EC 1.1.1.3). Catalysed by homoserine dehydrogenase: hom.
(4) L-Homoserine <=> O-Phospho-L-homoserine. ATP + L-Homoserine <=> ADP + O-Phospho-L-homoserine (R01771, EC 2.7.1.39). Catalysed by homoserine kinase type II: thrB (BM1374166_00613).
(5) O-Phospho-L-homoserine <=> L-Threonine. O-Phospho-L-homoserine + H2O <=> L-Threonine + Orthophosphate (R01466, EC 4.2.3.1). Catalysed by threonine synthase: thrC (BM1374166_00620).

## Valine/isoleucine biosynthesis, pyruvate => valine / 2-oxobutanoate => isoleucine (module M00019, partly present)
(1) Pyruvate <=> (S)-2-Acetolactate. (S)-2-Acetolactate + CO2 <=> 2 Pyruvate (R00226, EC 2.2.1.6). Catalysed by acetolactate synthase I/II/III large subunit: ilvB (BM1374166_01486).
(2) (S)-2-Acetolactate <=> 3-Hydroxy-3-methyl-2-oxobutanoic acid (R05071, EC 1.1.1.86). Catalysed by ketol-acid reductoisomerase: ilvC (BM1374166_01477).
(3) 3-Hydroxy-3-methyl-2-oxobutanoic acid <=> (R)-2,3-Dihydroxy-3-methylbutanoate. (R)-2,3-Dihydroxy-3-methylbutanoate + NADP+ <=> 3-Hydroxy-3-methyl-2-oxobutanoic acid + NADPH + H+ (R04440, EC 1.1.1.86). Catalysed by ketol-acid reductoisomerase: ilvC.
  Alternative to steps 2-3: (S)-2-Acetolactate => (R)-2,3-Dihydroxy-3-methylbutanoate. (R)-2,3-Dihydroxy-3-methylbutanoate + NADP+ <=> (S)-2-Acetolactate + NADPH + H+ (R04439, EC 1.1.1.86). Catalysed by ketol-acid reductoisomerase: ilvC.
(4) (R)-2,3-Dihydroxy-3-methylbutanoate <=> 3-Methyl-2-oxobutanoic acid. (R)-2,3-Dihydroxy-3-methylbutanoate <=> 3-Methyl-2-oxobutanoic acid + H2O (R04441, EC 4.2.1.9). Catalysed by dihydroxy-acid dehydratase: ilvD (BM1374166_00092).
(5) 3-Methyl-2-oxobutanoic acid <=> L-Valine. L-Valine + 2-Oxoglutarate <=> 3-Methyl-2-oxobutanoic acid + L-Glutamate (R01214, EC 2.6.1.42). Catalysed by branched-chain amino acid aminotransferase: ilvE (BM1374166_01310).
(6) New starting compound: 2-Oxobutanoate <=> (S)-2-Aceto-2-hydroxybutanoate. Pyruvate + 2-Oxobutanoate <=> (S)-2-Aceto-2-hydroxybutanoate + CO2 (R08648, EC 2.2.1.6). Catalysed by acetolactate synthase I/II/III large subunit: ilvB.
(7) (S)-2-Aceto-2-hydroxybutanoate <=> (R)-3-Hydroxy-3-methyl-2-oxopentanoate (R05069, EC 1.1.1.86). Catalysed by ketol-acid reductoisomerase: ilvC.
(8) (R)-3-Hydroxy-3-methyl-2-oxopentanoate <=> (R)-2,3-Dihydroxy-3-methylpentanoate. (R)-2,3-Dihydroxy-3-methylpentanoate + NADP+ <=> (R)-3-Hydroxy-3-methyl-2-oxopentanoate + NADPH + H+ (R05068, EC 1.1.1.86). Catalysed by ketol-acid reductoisomerase: ilvC.
(9) (R)-2,3-Dihydroxy-3-methylpentanoate <=> (S)-3-Methyl-2-oxopentanoic acid. (R)-2,3-Dihydroxy-3-methylpentanoate <=> (S)-3-Methyl-2-oxopentanoic acid + H2O (R05070, EC 4.2.1.9). Catalysed by dihydroxy-acid dehydratase: ilvD.
(10) (S)-3-Methyl-2-oxopentanoic acid <=> L-Isoleucine. L-Isoleucine + 2-Oxoglutarate <=> (S)-3-Methyl-2-oxopentanoic acid + L-Glutamate (R02199, EC 2.6.1.42). Catalysed by branched-chain amino acid aminotransferase: ilvE.

## Riboflavin biosynthesis, plants and bacteria, GTP => riboflavin/FMN/FAD (module M00125, partly present)
(1) GTP <=> 2,5-Diamino-6-(5-phospho-D-ribosylamino)pyrimidin-4(3H)-one. GTP + 4 H2O <=> Formate + 2,5-Diamino-6-(5-phospho-D-ribosylamino)pyrimidin-4(3H)-one + 2 Orthophosphate (R00425, EC 3.5.4.25). Catalysed by 3,4-dihydroxy 2-butanone 4-phosphate synthase / GTP cyclohydrolase II: ribA (BM1374166_00604).
(2) 2,5-Diamino-6-(5-phospho-D-ribosylamino)pyrimidin-4(3H)-one <=> 5-Amino-6-(5'-phosphoribosylamino)uracil. 2,5-Diamino-6-(5-phospho-D-ribosylamino)pyrimidin-4(3H)-one + H2O <=> 5-Amino-6-(5'-phosphoribosylamino)uracil + Ammonia (R03459, EC 3.5.4.26). Catalysed by diaminohydroxyphosphoribosylaminopyrimidine deaminase / 5-amino-6-(5-phosphoribosylamino)uracil reductase: ribD (BM1374166_01249).
(3) 5-Amino-6-(5'-phosphoribosylamino)uracil <=> 5-Amino-6-(5'-phospho-D-ribitylamino)uracil. 5-Amino-6-(5'-phospho-D-ribitylamino)uracil + NADP+ <=> 5-Amino-6-(5'-phosphoribosylamino)uracil + NADPH + H+ (R03458, EC 1.1.1.193). Catalysed by diaminohydroxyphosphoribosylaminopyrimidine deaminase / 5-amino-6-(5-phosphoribosylamino)uracil reductase: ribD.
(4) 5-Amino-6-(5'-phospho-D-ribitylamino)uracil <=> 5-Amino-6-(1-D-ribitylamino)uracil. Reaction R07280. No gene is listed for this step.
(5) New starting compound: D-Ribulose 5-phosphate <=> L-3,4-Dihydroxybutan-2-one 4-phosphate. D-Ribulose 5-phosphate <=> L-3,4-Dihydroxybutan-2-one 4-phosphate + Formate (R07281, EC 4.1.99.12). Catalysed by 3,4-dihydroxy 2-butanone 4-phosphate synthase / GTP cyclohydrolase II: ribA.
(6) 5-Amino-6-(1-D-ribitylamino)uracil + L-3,4-Dihydroxybutan-2-one 4-phosphate <=> 6,7-Dimethyl-8-(D-ribityl)lumazine. 5-Amino-6-(1-D-ribitylamino)uracil + L-3,4-Dihydroxybutan-2-one 4-phosphate <=> 6,7-Dimethyl-8-(D-ribityl)lumazine + 2 H2O + Orthophosphate (R04457, EC 2.5.1.78). Catalysed by 6,7-dimethyl-8-ribityllumazine synthase: ribH (BM1374166_01247).
(7) 6,7-Dimethyl-8-(D-ribityl)lumazine <=> Riboflavin. 2 6,7-Dimethyl-8-(D-ribityl)lumazine <=> Riboflavin + 5-Amino-6-(1-D-ribitylamino)uracil (R00066, EC 2.5.1.9). Catalysed by riboflavin synthase: ribE (BM1374166_01248).
(8) Riboflavin <=> FMN. ATP + Riboflavin <=> ADP + FMN (R00549, EC 2.7.1.26). Catalysed by riboflavin kinase / FMN adenylyltransferase: ribF (BM1374166_01599).
(9) FMN <=> FAD. ATP + FMN <=> Diphosphate + FAD (R00161, EC 2.7.7.2). Catalysed by riboflavin kinase / FMN adenylyltransferase: ribF.

## Lysine biosynthesis, DAP aminotransferase pathway, aspartate => lysine (module M00527, partly present)
(1) L-Aspartate <=> 4-Phospho-L-aspartate. Reaction R00480 (lysC), as in step 1 of module M00018.
(2) 4-Phospho-L-aspartate <=> L-Aspartate 4-semialdehyde. Reaction R02291 (asd), as in step 2 of module M00018.
(3) L-Aspartate 4-semialdehyde <=> (2S,4S)-4-Hydroxy-2,3,4,5-tetrahydrodipicolinate. L-Aspartate 4-semialdehyde + Pyruvate <=> (2S,4S)-4-Hydroxy-2,3,4,5-tetrahydrodipicolinate + H2O (R10147, EC 4.3.3.7). Catalysed by 4-hydroxy-tetrahydrodipicolinate synthase: dapA (BM1374166_00719).
(4) (2S,4S)-4-Hydroxy-2,3,4,5-tetrahydrodipicolinate <=> 2,3,4,5-Tetrahydrodipicolinate. 2,3,4,5-Tetrahydrodipicolinate + NAD+ + H2O <=> (2S,4S)-4-Hydroxy-2,3,4,5-tetrahydrodipicolinate + NADH + H+ (R04198, EC 1.17.1.8). Catalysed by 4-hydroxy-tetrahydrodipicolinate reductase: dapB (BM1374166_01772). Alternatively: 2,3,4,5-Tetrahydrodipicolinate + NADP+ + H2O <=> (2S,4S)-4-Hydroxy-2,3,4,5-tetrahydrodipicolinate + NADPH + H+ (R04199, EC 1.17.1.8). Catalysed by 4-hydroxy-tetrahydrodipicolinate reductase: dapB.
(5) 2,3,4,5-Tetrahydrodipicolinate <=> LL-2,6-Diaminoheptanedioate. Reaction R07613. No gene is listed for this step.
(6) LL-2,6-Diaminoheptanedioate <=> meso-2,6-Diaminoheptanedioate (R02735, EC 5.1.1.7). Catalysed by diaminopimelate epimerase: dapF (BM1374166_02323).
(7) meso-2,6-Diaminoheptanedioate <=> L-Lysine. meso-2,6-Diaminoheptanedioate <=> L-Lysine + CO2 (R00451, EC 4.1.1.20). Catalysed by diaminopimelate decarboxylase: lysA (BM1374166_02236).

## C5 isoprenoid biosynthesis, non-mevalonate pathway (module M00096, partly present)
(1) D-Glyceraldehyde 3-phosphate + Pyruvate <=> 1-Deoxy-D-xylulose 5-phosphate. Pyruvate + D-Glyceraldehyde 3-phosphate <=> 1-Deoxy-D-xylulose 5-phosphate + CO2 (R05636, EC 2.2.1.7). Catalysed by 1-deoxy-D-xylulose-5-phosphate synthase: dxs (BM1374166_00606).
(2) 1-Deoxy-D-xylulose 5-phosphate <=> 2-C-Methyl-D-erythritol 4-phosphate. Reaction R05688. No gene is listed for this step.
(3) 2-C-Methyl-D-erythritol 4-phosphate <=> 4-(Cytidine 5'-diphospho)-2-C-methyl-D-erythritol. 2-C-Methyl-D-erythritol 4-phosphate + CTP <=> 4-(Cytidine 5'-diphospho)-2-C-methyl-D-erythritol + Diphosphate (R05633, EC 2.7.7.60). Catalysed by 2-C-methyl-D-erythritol 4-phosphate cytidylyltransferase / 2-C-methyl-D-erythritol 2,4-cyclodiphosphate synthase: ispDF (BM1374166_00809).
(4) 4-(Cytidine 5'-diphospho)-2-C-methyl-D-erythritol <=> 2-Phospho-4-(cytidine 5'-diphospho)-2-C-methyl-D-erythritol. 4-(Cytidine 5'-diphospho)-2-C-methyl-D-erythritol + ATP <=> 2-Phospho-4-(cytidine 5'-diphospho)-2-C-methyl-D-erythritol + ADP (R05634, EC 2.7.1.148). Catalysed by 4-diphosphocytidyl-2-C-methyl-D-erythritol kinase: ispE (BM1374166_00593).
(5) 2-Phospho-4-(cytidine 5'-diphospho)-2-C-methyl-D-erythritol <=> 2-C-Methyl-D-erythritol 2,4-cyclodiphosphate. 2-Phospho-4-(cytidine 5'-diphospho)-2-C-methyl-D-erythritol <=> 2-C-Methyl-D-erythritol 2,4-cyclodiphosphate + CMP (R05637, EC 4.6.1.12). Catalysed by 2-C-methyl-D-erythritol 4-phosphate cytidylyltransferase / 2-C-methyl-D-erythritol 2,4-cyclodiphosphate synthase: ispDF.
(6) 2-C-Methyl-D-erythritol 2,4-cyclodiphosphate <=> 1-Hydroxy-2-methyl-2-butenyl 4-diphosphate. 2-C-Methyl-D-erythritol 2,4-cyclodiphosphate + 2 Reduced ferredoxin <=> 1-Hydroxy-2-methyl-2-butenyl 4-diphosphate + H2O + 2 Oxidized ferredoxin (R08689, EC 1.17.7.1). Catalysed by (E)-4-hydroxy-3-methylbut-2-enyl-diphosphate synthase: ispG (BM1374166_02135). Alternatively: 1-Hydroxy-2-methyl-2-butenyl 4-diphosphate + H2O + Oxidized flavodoxin <=> 2-C-Methyl-D-erythritol 2,4-cyclodiphosphate + Reduced flavodoxin (R10859, EC 1.17.7.3). Catalysed by (E)-4-hydroxy-3-methylbut-2-enyl-diphosphate synthase: ispG.
(7) 1-Hydroxy-2-methyl-2-butenyl 4-diphosphate <=> Isopentenyl diphosphate. 1-Hydroxy-2-methyl-2-butenyl 4-diphosphate + 2 Reduced ferredoxin + 2 H+ <=> Isopentenyl diphosphate + 2 Oxidized ferredoxin + H2O (R05884, EC 1.17.7.4). Catalysed by 4-hydroxy-3-methylbut-2-en-1-yl diphosphate reductase: ispH (BM1374166_00612).
(8) Isopentenyl diphosphate <=> Dimethylallyl diphosphate. Reaction R01123. No gene is listed for this step.

## Ubiquinone biosynthesis, prokaryotes, chorismate (+ polyprenyl-PP) => ubiquinol (module M00117, partly present)
(1) Chorismate <=> 4-Hydroxybenzoate. 4-Hydroxybenzoate + Pyruvate <=> Chorismate (R01302, EC 4.1.3.40). Catalysed by chorismate lyase: ubiC (BM1374166_01555).
(2) 4-Hydroxybenzoate + all-trans-Polyprenyl diphosphate <=> 4-Hydroxy-3-polyprenylbenzoate. all-trans-Polyprenyl diphosphate + 4-Hydroxybenzoate <=> 4-Hydroxy-3-polyprenylbenzoate + Diphosphate (R05000, EC 2.5.1.39). Catalysed by 4-hydroxybenzoate polyprenyltransferase: ubiA (BM1374166_00599).
(3) 4-Hydroxy-3-polyprenylbenzoate <=> 2-Polyprenylphenol. Reaction R04985. No gene is listed for this step.
(4) 2-Polyprenylphenol <=> 2-Polyprenyl-6-hydroxyphenol. Reaction R08768. No gene is listed for this step.
(5) 2-Polyprenyl-6-hydroxyphenol <=> 2-Polyprenyl-6-methoxyphenol. 2-Polyprenyl-6-hydroxyphenol + S-Adenosyl-L-methionine <=> 2-Polyprenyl-6-methoxyphenol + S-Adenosyl-L-homocysteine (R08769, EC 2.1.1.222). Catalysed by 2-polyprenyl-6-hydroxyphenyl methylase / 3-demethylubiquinone-9 3-methyltransferase: ubiG (BM1374166_00574).
(6) 2-Polyprenyl-6-methoxyphenol <=> 2-Methoxy-6-all-trans-polyprenyl-1,4-benzoquinol. 2-Polyprenyl-6-methoxyphenol + Oxygen <=> 2-Methoxy-6-all-trans-polyprenyl-1,4-benzoquinol + H2O (R12658, EC 1.14.13.-). Catalysed by 2-octaprenyl-6-methoxyphenol hydroxylase: ubiH (BM1374166_01108), BM1374166_02168.
(7) 2-Methoxy-6-all-trans-polyprenyl-1,4-benzoquinol <=> 5-Methoxy-2-methyl-3-(all-trans-polyprenyl)benzene-1,4-diol. S-Adenosyl-L-methionine + 2-Methoxy-6-all-trans-polyprenyl-1,4-benzoquinol <=> S-Adenosyl-L-homocysteine + 5-Methoxy-2-methyl-3-(all-trans-polyprenyl)benzene-1,4-diol (R09737, EC 2.1.1.201). Catalysed by demethylmenaquinone methyltransferase / 2-methoxy-6-polyprenyl-1,4-benzoquinol methylase: ubiE (BM1374166_00037).
(8) 5-Methoxy-2-methyl-3-(all-trans-polyprenyl)benzene-1,4-diol <=> 3-Demethylubiquinol. Reaction R12067. No gene is listed for this step.
(9) 3-Demethylubiquinol <=> Ubiquinol. S-Adenosyl-L-methionine + 3-Demethylubiquinol <=> S-Adenosyl-L-homocysteine + Ubiquinol (R12657, EC 2.1.1.64). Catalysed by 2-polyprenyl-6-hydroxyphenyl methylase / 3-demethylubiquinone-9 3-methyltransferase: ubiG.

## Glyoxylate cycle (module M00012, partly present)
(1) Acetyl-CoA + Oxaloacetate <=> Citrate. Citrate + CoA <=> Acetyl-CoA + H2O + Oxaloacetate (R00351, EC 2.3.3.1). Catalysed by citrate synthase: gltA (BM1374166_00867).
(2) Citrate <=> cis-Aconitate. Citrate <=> cis-Aconitate + H2O (R01325, EC 4.2.1.3). Catalysed by aconitate hydratase: acnA (BM1374166_00110).
(3) cis-Aconitate <=> Isocitrate. Isocitrate <=> cis-Aconitate + H2O (R01900, EC 4.2.1.3). Catalysed by aconitate hydratase: acnA.
(4) Isocitrate <=> Glyoxylate. Reaction R00479. No gene is listed for this step.
(5) Acetyl-CoA + Glyoxylate => (S)-Malate. Reaction R00472 or R00473 then R10612. No gene is listed for this step.
(6) (S)-Malate <=> Oxaloacetate. (S)-Malate + NAD+ <=> Oxaloacetate + NADH + H+ (R00342, EC 1.1.1.37). Catalysed by malate dehydrogenase: mdh (BM1374166_02320).

## Ornithine-ammonia cycle (module M00978, partly present)
(1) Ammonia <=> L-Glutamine. ATP + L-Glutamate + Ammonia <=> ADP + Orthophosphate + L-Glutamine (R00253, EC 6.3.1.2). Catalysed by glutamine synthetase: glnA1 (BM1374166_00559), glnA2 (BM1374166_01371).
(2) L-Glutamine <=> Carbamoyl phosphate. 2 ATP + L-Glutamine + HCO3- + H2O <=> 2 ADP + Orthophosphate + L-Glutamate + Carbamoyl phosphate (R00575, EC 6.3.5.5). Catalysed by carbamoyl-phosphate synthase large subunit: carB (BM1374166_00699); carbamoyl-phosphate synthase small subunit: carA (BM1374166_01558).
(3) Carbamoyl phosphate <=> L-Citrulline. Reaction R01398. No gene is listed for this step.
(4) L-Citrulline <=> N-(L-Arginino)succinate. ATP + L-Citrulline + L-Aspartate <=> AMP + Diphosphate + N-(L-Arginino)succinate (R01954, EC 6.3.4.5). Catalysed by argininosuccinate synthase: argG (BM1374166_00021).
(5) N-(L-Arginino)succinate <=> L-Arginine. N-(L-Arginino)succinate <=> Fumarate + L-Arginine (R01086, EC 4.3.2.1). Catalysed by argininosuccinate lyase: argH (BM1374166_02238).
(6) L-Arginine <=> CO2 + Ammonia. Reaction R13308. No gene is listed for this step.

## Phenylalanine biosynthesis, chorismate => phenylpyruvate => phenylalanine (module M00024, partly present)
(1) Chorismate <=> Prephenate (R01715, EC 5.4.99.5). Catalysed by chorismate mutase: tyrA (BM1374166_02223).
(2) Prephenate <=> Phenylpyruvate. Prephenate <=> Phenylpyruvate + H2O + CO2 (R01373, EC 4.2.1.51). Catalysed by prephenate dehydratase: pheA (BM1374166_00236).
(3) Phenylpyruvate <=> L-Phenylalanine. L-Phenylalanine + 2-Oxoglutarate <=> Phenylpyruvate + L-Glutamate (R00694, EC 2.6.1.1). Catalysed by aspartate aminotransferase: aatA (BM1374166_00697).

## Pantothenate biosynthesis, valine/L-aspartate => pantothenate (module M00119, partly present)
(1) L-Valine <=> 3-Methyl-2-oxobutanoic acid. Reaction R01214 (ilvE), as in step 5 of module M00019.
(2) 3-Methyl-2-oxobutanoic acid <=> 2-Dehydropantoate. 5,10-Methylenetetrahydrofolate + 3-Methyl-2-oxobutanoic acid + H2O <=> Tetrahydrofolate + 2-Dehydropantoate (R01226, EC 2.1.2.11). Catalysed by 3-methyl-2-oxobutanoate hydroxymethyltransferase: panB (BM1374166_00732).
(3) 2-Dehydropantoate <=> (R)-Pantoate. Reaction R02472. No gene is listed for this step.
(4) New starting compound: L-Aspartate <=> beta-Alanine. Reaction R00489. No gene is listed for this step.
(5) (R)-Pantoate + beta-Alanine <=> Pantothenate. ATP + (R)-Pantoate + beta-Alanine <=> AMP + Diphosphate + Pantothenate (R02473, EC 6.3.2.1). Catalysed by pantoate--beta-alanine ligase: panC (BM1374166_00731).

## C10-C20 isoprenoid biosynthesis, bacteria (module M00364, partly present)
(1) Dimethylallyl diphosphate + Isopentenyl diphosphate <=> Geranyl diphosphate. Dimethylallyl diphosphate + Isopentenyl diphosphate <=> Diphosphate + Geranyl diphosphate (R01658, EC 2.5.1.1). Catalysed by farnesyl diphosphate synthase: ispA (BM1374166_02131).
(2) Geranyl diphosphate + Isopentenyl diphosphate <=> trans,trans-Farnesyl diphosphate. Geranyl diphosphate + Isopentenyl diphosphate <=> Diphosphate + trans,trans-Farnesyl diphosphate (R02003, EC 2.5.1.10). Catalysed by farnesyl diphosphate synthase: ispA.
(3) trans,trans-Farnesyl diphosphate + Isopentenyl diphosphate <=> Geranylgeranyl diphosphate. Reaction R02061. No gene is listed for this step.

## Further reactions
  Geranylgeranyl diphosphate <=> Prephytoene diphosphate. 2 Geranylgeranyl diphosphate <=> Diphosphate + Prephytoene diphosphate (R02065, EC 2.5.1.32). Catalysed by 15-cis-phytoene synthase: BM1374166_00789.
  Prephytoene diphosphate <=> 15-cis-Phytoene. Prephytoene diphosphate <=> Diphosphate + 15-cis-Phytoene (R04218, EC 2.5.1.32). Catalysed by 15-cis-phytoene synthase: BM1374166_00789.
  L-Glutamate <=> L-Glutamyl-tRNA(Glu). tRNA(Glu) + L-Glutamate + ATP <=> L-Glutamyl-tRNA(Glu) + Diphosphate + AMP (R05578, EC 6.1.1.17). Catalysed by glutamyl-tRNA synthetase: gltX (BM1374166_00868), gltX2 (BM1374166_00875).
  Glycine <=> L-Serine. 5,10-Methylenetetrahydrofolate + Glycine + H2O <=> Tetrahydrofolate + L-Serine (R00945, EC 2.1.2.1). Catalysed by glycine hydroxymethyltransferase: glyA (BM1374166_01251).
  Glycine <=> Ammonia. Glycine + Tetrahydrofolate + NAD+ <=> 5,10-Methylenetetrahydrofolate + Ammonia + CO2 + NADH + H+ (R01221, EC 1.4.1.27). Catalysed by glycine cleavage system P protein (glycine dehydrogenase): gcvP (BM1374166_01655); dihydrolipoyl dehydrogenase: pdhD1 (BM1374166_00805), pdhD2 (BM1374166_02315); glycine cleavage system T protein (aminomethyltransferase): gcvT (BM1374166_01657); glycine cleavage system H protein: gcvH (BM1374166_01656).
  Demethylmenaquinol <=> Menaquinol. Demethylmenaquinol + S-Adenosyl-L-methionine <=> Menaquinol + S-Adenosyl-L-homocysteine (R09736, EC 2.1.1.163). Catalysed by demethylmenaquinone methyltransferase / 2-methoxy-6-polyprenyl-1,4-benzoquinol methylase: ubiE.
  Anthraniloyl-CoA <=> 2-Methylquinolin-4-ol. Anthraniloyl-CoA + 2 Malonyl-CoA <=> 2-Methylquinolin-4-ol + 3 CO2 + 3 CoA (R12049, EC 2.3.1.-). Catalysed by acyl carrier protein: acpP (BM1374166_00757).
  L-Methionine <=> S-Adenosyl-L-methionine. Orthophosphate + Diphosphate + S-Adenosyl-L-methionine <=> ATP + L-Methionine + H2O (R00177, EC 2.5.1.6). Catalysed by S-adenosylmethionine synthetase: metK (BM1374166_00221).
  L-Arogenate <=> L-Tyrosine. L-Arogenate + NAD+ <=> L-Tyrosine + CO2 + NADH + H+ (R00732, EC 1.3.1.43). Catalysed by cyclohexadieny/prephenate dehydrogenase: tyrC (BM1374166_02242).
  L-Arogenate <=> L-Phenylalanine. L-Arogenate <=> L-Phenylalanine + H2O + CO2 (R00691, EC 4.2.1.51). Catalysed by prephenate dehydratase: pheA.
  L-Glutamate + L-Cysteine => gamma-L-Glutamyl-L-cysteine. ATP + L-Glutamate + L-Cysteine <=> ADP + Orthophosphate + gamma-L-Glutamyl-L-cysteine (R00894, EC 6.3.2.2). Catalysed by glutamate---cysteine ligase: gshA (BM1374166_00568).
  trans,trans-Farnesyl diphosphate <=> all-trans-Octaprenyl diphosphate. trans,trans-Farnesyl diphosphate + 5 Isopentenyl diphosphate <=> all-trans-Octaprenyl diphosphate + 5 Diphosphate (R09248, EC 2.5.1.90). Catalysed by octaprenyl-diphosphate synthase: ispB (BM1374166_00590).
  Acyl-carrier protein + Malonyl-CoA <=> Malonyl-[acyl-carrier protein]. Malonyl-CoA + Acyl-carrier protein <=> CoA + Malonyl-[acyl-carrier protein] (R01626, EC 2.3.1.39). Catalysed by [acyl-carrier-protein] S-malonyltransferase: fabD (BM1374166_00755).
  Acetyl-CoA <=> Malonyl-CoA. ATP + Acetyl-CoA + HCO3- <=> ADP + Orthophosphate + Malonyl-CoA (R00742, EC 6.4.1.2). Catalysed by acetyl-CoA carboxylase, biotin carboxylase subunit: accC (BM1374166_01055); acetyl-CoA carboxylase carboxyl transferase subunit alpha: accA (BM1374166_02299); acetyl-CoA carboxylase carboxyl transferase subunit beta: accD (BM1374166_00033); acetyl-CoA carboxylase biotin carboxyl carrier protein: accB (BM1374166_01056).
  Acetaldehyde <=> Acetate. Acetaldehyde + NAD+ + H2O <=> Acetate + NADH + H+ (R00710, EC 1.2.1.3). Catalysed by aldehyde dehydrogenase (NAD+): aldA (BM1374166_00535).
  Acetate <=> Acetyl-CoA. ATP + Acetate + CoA <=> AMP + Diphosphate + Acetyl-CoA (R00235, EC 6.2.1.1). Catalysed by acetyl-CoA synthetase: acs (BM1374166_02154).
